Pentose and glucuronate interconversions in Clostridium cellulolyticum (strain ATCC 35319 / DSM 5812 / JCM 6584 / H10)
Subsystem of Path2Models BMID000000140414, a genome-scale metabolic model of Clostridium cellulolyticum (strain ATCC 35319 / DSM 5812 / JCM 6584 / H10). It holds 14 reactions and 19 genes.
The model assigns no subsystems; reactions are grouped by the KEGG pathway of their KEGG reaction, so a group may be only a fragment of its pathway. Arrows are two-way because the pipeline did not curate directions.

reaction | equation | compartment | EC | gene rule | PMID
D-Ribulose-5-phosphate 3-epimerase | D-xylulose 5-phosphate(2-) <-> D-ribulose 5-phosphate(2-) | intracellular | 5.1.3.1 | Ccel_1537 or MetaCyc_GJET_1573_MONOMER | -
beta-D-glucuronoside glucuronosohydrolase | acceptor beta-D-glucuronoside + H2O <-> D-glucopyranuronate + a primary alcohol | intracellular | 3.2.1.31 | Ccel_1670 | -
D-glucuronate aldose-ketose-isomerase | D-glucopyranuronate <-> D-fructuronate | intracellular | 5.3.1.12 | Ccel_1676 | -
D-Mannonate:NAD+ 5-oxidoreductase | H(+) + NADH(2-) + D-fructuronate <-> D-mannonate + NAD(+) | intracellular | 1.1.1.57 | Ccel_0139 | -
D-mannonate hydro-lyase | H2O + 2-dehydro-3-deoxy-D-gluconate <-> D-mannonate | intracellular | 4.2.1.8 | Ccel_0140 or Ccel_1674 or MetaCyc_GJET_143_MONOMER or MetaCyc_GJET_1711_MONOMER | -
L-Arabinose aldose-ketose-isomerase | L-arabinopyranose <-> L-Ribulose | intracellular | 5.3.1.4 | Ccel_1033 | -
L-ribulose-5-phosphate 4-epimerase | D-xylulose 5-phosphate(2-) <-> L-ribulose 5-phosphate(2-) | intracellular | 5.1.3.4 | Ccel_3467 or MetaCyc_GJET_3543_MONOMER | -
ATP:D-xylulose 5-phosphotransferase | H(+) + D-xylulose 5-phosphate(2-) + ADP <-> ATP + D-Xylulose | intracellular | 2.7.1.17 | Ccel_1006 or Ccel_3431 | -
D-xylose aldose-ketose-isomerase | D-xylose <-> D-Xylulose | intracellular | 5.3.1.5 | Ccel_3429 | -
UTP:alpha-D-glucose-1-phosphate uridylyltransferase | H(+) + diphosphate(3-) + UDP-D-glucose(2-) <-> H(+) + UTP (3-) + alpha-D-glucose 1-phosphate(2-) | intracellular | 2.7.7.9 | Ccel_3407 or MetaCyc_GJET_3478_MONOMER | -
D-Galacturonate aldose-ketose-isomerase | D-Tagaturonate <-> alpha-D-galacturonate | intracellular | 5.3.1.12 | Ccel_1676 | -
Pectin pectylhydrolase | H2O + a pectin <-> methanol + Pectate | intracellular | 3.1.1.11 | Ccel_1246 | -
(1->4)-alpha-D-galacturonan reducing-end-disaccharide-lyase | 4-(4-deoxy-alpha-D-gluc-4-enuronosyl)-D-galacturonate + Pectate <-> Pectate | intracellular | 4.2.2.2, 4.2.2.9 | Ccel_2243 | -
D-altronate hydro-lyase (2-dehydro-3-deoxy-D-gluconate-forming) | H2O + 2-dehydro-3-deoxy-D-gluconate <-> D-altronate | intracellular | 4.2.1.7 | - | -

Genes: Ccel_1537, MetaCyc_GJET_1573_MONOMER, Ccel_1670, Ccel_1033, Ccel_3467, MetaCyc_GJET_3543_MONOMER, Ccel_1006, Ccel_3431, Ccel_3429, Ccel_3407, MetaCyc_GJET_3478_MONOMER, Ccel_1676, Ccel_0139, Ccel_0140, Ccel_1674, MetaCyc_GJET_143_MONOMER, MetaCyc_GJET_1711_MONOMER, Ccel_1246, Ccel_2243